Aminosugar metabolism in Alistipes shahii WAL 8301
Subsystem of AGORA 1.03 Alistipes shahii WAL 8301, a genome-scale metabolic model of Alistipes shahii WAL 8301. It holds 10 reactions and 20 genes.

1. Hexosaminidase, EC 3.2.1.52
   N,N-diacetylchitobiose + H2O <-> 2 N-acetyl-D-glucosamine  (cytosol)
   Genes: g.3099.peg.2243 or g.3099.peg.581 or g.3099.peg.3136 or g.3099.peg.1540 or g.3099.peg.2115 or g.3099.peg.1798 or g.3099.peg.2791 or g.3099.peg.1295 or g.3099.peg.2507

2. N-Acetylglucosamine 2-Epimerase, EC 5.1.3.8
   N-acetyl-D-glucosamine <-> N-acetyl-D-mannosamine  (cytosol)
   Genes: g.3099.peg.737 or g.3099.peg.1862 or g.3099.peg.2306

3. N-Acetyl-D-glucosamine amidohydrolase
   N-acetyl-D-glucosamine + H2O -> acetate + D-Glucosamine  (cytosol)
   Genes: g.3099.peg.1578

4. CDPglucose 4,6-hydro-lyase
   CDPglucose -> CDP-4-dehydro-6-deoxy-D-glucose + H2O  (cytosol)
   Genes: g.3099.peg.1258

5. UDP-N-Acetylglucosamine Diphosphorylase, EC 2.7.7.23
   N-Acetyl-D-glucosamine 1-phosphate + H+ + UTP -> Diphosphate + UDP-N-acetyl-alpha-D-glucosamine(2-)  (cytosol)
   Genes: unknown gene

6. UDP-N-Acetylglucosamine 4-Epimerase, EC 5.1.3.2, 5.1.3.7
   UDP-N-acetyl-alpha-D-glucosamine(2-) <-> UDP-N-acetyl-D-galactosamine(2-)  (cytosol)
   Genes: g.3099.peg.2843

7. UDP-N-acetylglucosamine acyltransferase, EC 2.3.1.129
   (R)-3-Hydroxytetradecanoyl-[acyl-carrier protein] + UDP-N-acetyl-alpha-D-glucosamine(2-) <-> acyl carrier protein + UDP-3-O-(3-hydroxytetradecanoyl)-N-acetylglucosamine  (cytosol)
   Genes: g.3099.peg.1660

8. UDP-N-acetylglucosamine 1-carboxyvinyltransferase (EC 2.5.1.7)
   Phosphoenolpyruvate + UDP-N-acetyl-alpha-D-glucosamine(2-) <-> phosphate + UDP-N-acetyl-3-O-(1-carboxyvinyl)-D-glucosamine  (cytosol)
   Genes: g.3099.peg.300

9. Glucosamine-6-Phosphate Deaminase, EC 3.5.99.6
   D-Glucosamine 6-phosphate + H2O -> D-Fructose 6-phosphate + Ammonium  (cytosol)
   Genes: g.3099.peg.1314 or g.3099.peg.1837

10. Glutamine-Fructose-6-Phosphate Transaminase, EC 2.6.1.16
   D-Fructose 6-phosphate + L-glutamine -> D-Glucosamine 6-phosphate + L-glutamate(1-)  (cytosol)
   Genes: 717959.3.peg.2041